KBase model GCF_000015725.1: Histidine metabolism
Organism: Methylibium petroleiphilum PM1
11 reactions and 14 genes.
The model file names no subsystems; reactions are grouped by the subsystem or pathway that their identifiers have in BiGG, VMH, KEGG or MetaCyc, so a group may be only a fragment of its pathway.

- 2-Oxoglutarate + L-histidinol-phosphate <-> L-Glutamate + imidazole acetol-phosphate in the cytosol. 5-Amino-2-oxopentanoate:2-oxoglutarate aminotransferase (EC 2.6.1.9), encoded by MPE_RS04150.
- ATP + PRPP -> PPi + H+ + Phosphoribosyl-ATP in the cytosol. 1-(5-phospho-D-ribosyl)-ATP:diphosphate phospho-alpha-D-ribosyl-transferase (EC 2.4.2.17), encoded by MPE_RS04140 or MPE_RS10025.
- H2O + Phosphoribosyl-ATP -> PPi + 2 H+ + Phosphoribosyl-AMP in the cytosol. Phosphoribosyl-ATP pyrophosphohydrolase (EC 3.6.1.31), encoded by MPE_RS04180 and MPE_RS04175.
- H2O + Phosphoribosyl-AMP <-> phosphoribosylformiminoaicar-phosphate in the cytosol. 1-(5-phospho-D-ribosyl)-AMP 1,6-hydrolase (EC 3.5.4.19), encoded by MPE_RS04180 and MPE_RS04175.
- H+ + phosphoribosylformiminoaicar-phosphate <-> phosphoribulosylformimino-AICAR-phosphate in the cytosol. N-(5'-Phospho-D-ribosylformimino)-5-amino-1- (5''-phospho-D-ribosyl)-4-imidazolecarboxamide ketol-isomerase (EC 5.3.1.16), encoded by MPE_RS04165.
- L-Glutamine + phosphoribulosylformimino-AICAR-phosphate -> L-Glutamate + 2 H+ + D-erythro-imidazol-glycerol-phosphate + AICAR in the cytosol. Imidazole-glycerol-3-phosphate synthase (EC 2.4.2.-, 4.1.3.-, 4.3.2.10), encoded by MPE_RS04170 and MPE_RS04160.
- D-erythro-imidazol-glycerol-phosphate -> H2O + imidazole acetol-phosphate in the cytosol. D-erythro-1-(Imidazol-4-yl)glycerol 3-phosphate hydro-lyase (EC 4.2.1.19), encoded by MPE_RS04155.
- H2O + L-histidinol-phosphate -> Phosphate + L-Histidinol in the cytosol. L-Histidinol-phosphate phosphohydrolase (EC 3.1.3.15), encoded by MPE_RS17055.
- NAD + L-Histidinol <-> NADH + H+ + L-Histidinal in the cytosol. L-Histidinol:NAD+ oxidoreductase (EC 1.1.1.23), encoded by MPE_RS04145.
- H2O + NAD + L-Histidinal -> NADH + 2 H+ + L-Histidine in the cytosol. L-Histidinal:NAD+ oxidoreductase (EC 1.1.1.23), encoded by MPE_RS04145.
- H2O + NAD + Imidazole acetaldehyde -> NADH + 2 H+ + 4-Imidazoleacetate in the cytosol. Imidazole acetaldehyde:NAD+ oxidoreductase (EC 1.2.1.3), encoded by MPE_RS03015 and MPE_RS09615 and MPE_RS12990.